Glycine, serine and threonine metabolism - Staphylococcus aureus subsp. aureus Z172 (MRSA/VISA)
KEGG pathway sauz00260
Organism: Staphylococcus aureus subsp. aureus Z172 (MRSA/VISA) (Prokaryotes > Bacteria > Bacilli > Staphylococcus)
Projected from a reference pathway through KEGG orthologs, so not all of it need apply to this organism.
Class: Metabolism > Amino acid metabolism

Threonine biosynthesis, aspartate => homoserine => threonine (module M00018, complete in this genome):
Step 1: L-Aspartate => 4-Phospho-L-aspartate. ATP + L-Aspartate <=> ADP + 4-Phospho-L-aspartate (R00480, EC 2.7.2.4). Catalysed by aspartate kinase: SAZ172_1340, lysC (SAZ172_1403).
Step 2: 4-Phospho-L-aspartate => L-Aspartate 4-semialdehyde. L-Aspartate 4-semialdehyde + Orthophosphate + NADP+ <=> 4-Phospho-L-aspartate + NADPH + H+ (R02291, EC 1.2.1.11). Catalysed by aspartate-semialdehyde dehydrogenase: asd (SAZ172_1404).
Step 3: L-Aspartate 4-semialdehyde <=> L-Homoserine. L-Homoserine + NAD+ <=> L-Aspartate 4-semialdehyde + NADH + H+ (R01773, EC 1.1.1.3). Catalysed by homoserine dehydrogenase: SAZ172_1341. Alternatively: L-Homoserine + NADP+ <=> L-Aspartate 4-semialdehyde + NADPH + H+ (R01775, EC 1.1.1.3). Catalysed by homoserine dehydrogenase: SAZ172_1341.
Step 4: L-Homoserine => O-Phospho-L-homoserine. ATP + L-Homoserine <=> ADP + O-Phospho-L-homoserine (R01771, EC 2.7.1.39). Catalysed by homoserine kinase: thrB (SAZ172_1343).
Step 5: O-Phospho-L-homoserine => L-Threonine. O-Phospho-L-homoserine + H2O <=> L-Threonine + Orthophosphate (R01466, EC 4.2.3.1). Catalysed by threonine synthase: thrC (SAZ172_1342).

Betaine biosynthesis, choline => betaine (module M00555, complete in this genome):
Step 1: Choline => Betaine aldehyde. Choline + Acceptor <=> Betaine aldehyde + Reduced acceptor (R01025, EC 1.1.99.1). Catalysed by choline dehydrogenase: cudB (SAZ172_2729).
Step 2: Betaine aldehyde => Betaine. Betaine aldehyde + NAD+ + H2O <=> Betaine + NADH + 2 H+ (R02565, EC 1.2.1.8). Catalysed by betaine-aldehyde dehydrogenase: cudA (SAZ172_2730). Alternatively: Betaine aldehyde + NADP+ + H2O <=> Betaine + NADPH + 2 H+ (R02566, EC 1.2.1.8). Catalysed by betaine-aldehyde dehydrogenase: cudA.

Glycine cleavage system (module M00621, complete in this genome):
Step 1: Glycine + Lipoylprotein <=> [Protein]-S8-aminomethyldihydrolipoyllysine + CO2 (R03425, EC 1.4.4.2). Catalysed by glycine cleavage system P protein (glycine dehydrogenase) subunit 1: SAZ172_1550; glycine cleavage system P protein (glycine dehydrogenase) subunit 2: SAZ172_1549.
Step 2: [Protein]-S8-aminomethyldihydrolipoyllysine + Tetrahydrofolate <=> Dihydrolipoylprotein + 5,10-Methylenetetrahydrofolate + Ammonia (R04125, EC 2.1.2.10). Catalysed by glycine cleavage system T protein (aminomethyltransferase): gcvT (SAZ172_1551).
Step 3: Dihydrolipoylprotein => Lipoylprotein. Dihydrolipoylprotein + NAD+ <=> Lipoylprotein + NADH + H+ (R03815, EC 1.8.1.4). Catalysed by dihydrolipoyl dehydrogenase: pdhD (SAZ172_1035), bfmBC (SAZ172_1533).
Step 4: From the substrate of step 2: Glycine + Tetrahydrofolate => Ammonia + 5,10-Methylenetetrahydrofolate. Glycine + Tetrahydrofolate + NAD+ <=> 5,10-Methylenetetrahydrofolate + Ammonia + CO2 + NADH + H+ (R01221, EC 1.4.1.27). Catalysed by glycine cleavage system P protein (glycine dehydrogenase) subunit 1: SAZ172_1550; glycine cleavage system P protein (glycine dehydrogenase) subunit 2: SAZ172_1549; dihydrolipoyl dehydrogenase: pdhD, bfmBC; glycine cleavage system T protein (aminomethyltransferase): gcvT; glycine cleavage system H protein: gcvH (SAZ172_0821).

Further reactions:
* Glycine <=> L-Serine. 5,10-Methylenetetrahydrofolate + Glycine + H2O <=> Tetrahydrofolate + L-Serine (R00945, EC 2.1.2.1). Catalysed by glycine hydroxymethyltransferase: glyA (SAZ172_2217).
* L-Serine => Pyruvate. L-Serine <=> Pyruvate + Ammonia (R00220, EC 4.3.1.17, 4.3.1.19). Catalysed by L-serine dehydratase: SAZ172_2628, SAZ172_2629; threonine dehydratase: tdcB (SAZ172_1450), ilvA (SAZ172_2166).
* 3-Phospho-D-glycerate <=> 3-Phosphonooxypyruvate. 3-Phospho-D-glycerate + NAD+ <=> 3-Phosphonooxypyruvate + NADH + H+ (R01513, EC 1.1.1.95). Catalysed by D-3-phosphoglycerate dehydrogenase / 2-oxoglutarate reductase: SAZ172_1737.
* L-Cystathionine <=> L-Cysteine. L-Cystathionine + H2O <=> L-Cysteine + Ammonia + 2-Oxobutanoate (R01001, EC 4.4.1.1). Catalysed by cystathionine gamma-lyase / homocysteine desulfhydrase: SAZ172_0462.
* L-Threonine <=> Glycine. L-Threonine <=> Glycine + Acetaldehyde (R00751, EC 4.1.2.48). Catalysed by threonine aldolase: SAZ172_1329.
* Glycine <=> L-2-Amino-3-oxobutanoic acid. Acetyl-CoA + Glycine <=> CoA + L-2-Amino-3-oxobutanoic acid (R00371, EC 2.3.1.29). Catalysed by glycine C-acetyltransferase: kbl (SAZ172_0552).
* Glycine <=> L-Allothreonine. L-Allothreonine <=> Glycine + Acetaldehyde (R06171, EC 4.1.2.48). Catalysed by threonine aldolase: SAZ172_1329.
* L-Threonine => 2-Oxobutanoate. L-Threonine <=> 2-Oxobutanoate + Ammonia (R00996, EC 4.3.1.19). Catalysed by threonine dehydratase: tdcB, ilvA.
* L-Serine => L-Tryptophan. L-Serine + Indoleglycerol phosphate <=> L-Tryptophan + D-Glyceraldehyde 3-phosphate + H2O (R02722, EC 4.2.1.20). Catalysed by tryptophan synthase alpha chain: trpA (SAZ172_1384); tryptophan synthase beta chain: trpB (SAZ172_1383).
* D-Glycerate => 2-Phospho-D-glycerate. D-Glycerate + ATP <=> 2-Phospho-D-glycerate + ADP (R08572, EC 2.7.1.165). Catalysed by glycerate 2-kinase: SAZ172_0752, SAZ172_2536.
* 2-Phospho-D-glycerate <=> 3-Phospho-D-glycerate (R01518, EC 5.4.2.11, 5.4.2.12). Catalysed by 2,3-bisphosphoglycerate-dependent phosphoglycerate mutase: SAZ172_0378, SAZ172_2520; 2,3-bisphosphoglycerate-independent phosphoglycerate mutase: pgm (SAZ172_0786).

Modules complete in this genome:
* Threonine biosynthesis, aspartate => homoserine => threonine (M00018)
* Betaine biosynthesis, choline => betaine (M00555)
* Glycine cleavage system (M00621)
